KBase model GCF_000011685.1: Glycerolipid metabolism
Organism: Gluconobacter oxydans 621H
4 reactions and 5 genes.
The model file names no subsystems; reactions are grouped by the subsystem or pathway that their identifiers have in BiGG, VMH, KEGG or MetaCyc, so a group may be only a fragment of its pathway.

1. ATP:glycerol 3-phosphotransferase, EC 2.7.1.30
   ATP + Glycerol ⇌ ADP + H+ + Glycerol-3-phosphate  (cytosol)
   Genes: GOX_RS11730

2. Glycerol:NAD+ oxidoreductase, EC 1.1.1.-, 1.1.1.1, 1.1.1.21
   NAD + Glycerol ⇌ NADH + H+ + D-Glyceraldehyde  (cytosol)
   Genes: GOX_RS02725 and GOX_RS02720

3. D-Glyceraldehyde:NAD+ oxidoreductase, EC 1.2.1.3
   H2O + NAD + D-Glyceraldehyde → NADH + 2 H+ + Glycerate  (cytosol)
   Genes: GOX_RS13240

4. ATP:glycerone phosphotransferase, EC 2.7.1.29
   ATP + Glycerone ⇌ ADP + H+ + Glycerone-phosphate  (cytosol)
   Genes: GOX_RS12400